One subsystem of Mus musculus (SchroederLabWSU/ecMMU1868-TPS), a genome-scale metabolic model of Mus musculus: 2837 reactions and 84 genes (part 5 of 19).

reaction | equation | compartment | EC | gene rule | PMID
Carnitine O-palmitoyltransferase (reversible) | CoA + 4Z,7Z,10Z,13Z,16Z-Docosapentaenoylcarnitine + 0.0469575 prot_A8ASF5 → L-Carnitine + (4Z,7Z,10Z,13Z,16Z)-Docosapentaenoyl Coenzyme A | cytoplasm | - | Cpt1a | -
Carnitine O-palmitoyltransferase | L-Carnitine + Dihomo-Gamma-Linolenyl Coenzyme A + 0.0468729 prot_Q3UIM5 → CoA + 8Z,11Z,14Z-Eicosatrienoylcarnitine | cytoplasm | - | Cpt1b | -
Carnitine O-palmitoyltransferase (reversible) | CoA + 8Z,11Z,14Z-Eicosatrienoylcarnitine + 0.0468729 prot_Q3UIM5 → L-Carnitine + Dihomo-Gamma-Linolenyl Coenzyme A | cytoplasm | - | Cpt1b | -
Carnitine O-palmitoyltransferase | L-Carnitine + Dihomo-Gamma-Linolenyl Coenzyme A + 0.540558 prot_A0A1D5RLH1 → CoA + 8Z,11Z,14Z-Eicosatrienoylcarnitine | cytoplasm | - | Cpt1c | -
Carnitine O-palmitoyltransferase (reversible) | CoA + 8Z,11Z,14Z-Eicosatrienoylcarnitine + 0.598714 prot_A0A1D5RLH1 → L-Carnitine + Dihomo-Gamma-Linolenyl Coenzyme A | cytoplasm | - | Cpt1c | -
Carnitine O-palmitoyltransferase | L-Carnitine + Dihomo-Gamma-Linolenyl Coenzyme A + 0.0469575 prot_A8ASF5 → CoA + 8Z,11Z,14Z-Eicosatrienoylcarnitine | cytoplasm | - | Cpt1a | -
Carnitine O-palmitoyltransferase (reversible) | CoA + 8Z,11Z,14Z-Eicosatrienoylcarnitine + 0.0469575 prot_A8ASF5 → L-Carnitine + Dihomo-Gamma-Linolenyl Coenzyme A | cytoplasm | - | Cpt1a | -
DMNONCOACRNCPT1 | L-Carnitine + 4,8 Dimethylnonanoyl Coenzyme A + 0.915963 prot_standard → CoA + 4,8-Dimethylnonanoyl Carnitine | cytoplasm | - | - | -
DMNONCOACRNCPT1 (reversible) | CoA + 4,8-Dimethylnonanoyl Carnitine + 0.915963 prot_standard → L-Carnitine + 4,8 Dimethylnonanoyl Coenzyme A | cytoplasm | - | - | -
Carnitine O-palmitoyltransferase | L-Carnitine + (8Z,11Z,14Z,17Z)-Eicosatetraenoyl Coenzyme A + 0.0468729 prot_Q3UIM5 → CoA + 8Z,11Z,14Z,17Z-Eicosatetraenoylcarnitine | cytoplasm | - | Cpt1b | -
Carnitine O-palmitoyltransferase (reversible) | CoA + 8Z,11Z,14Z,17Z-Eicosatetraenoylcarnitine + 0.0468729 prot_Q3UIM5 → L-Carnitine + (8Z,11Z,14Z,17Z)-Eicosatetraenoyl Coenzyme A | cytoplasm | - | Cpt1b | -
Carnitine O-palmitoyltransferase | L-Carnitine + (8Z,11Z,14Z,17Z)-Eicosatetraenoyl Coenzyme A + 0.540558 prot_A0A1D5RLH1 → CoA + 8Z,11Z,14Z,17Z-Eicosatetraenoylcarnitine | cytoplasm | - | Cpt1c | -
Carnitine O-palmitoyltransferase (reversible) | CoA + 8Z,11Z,14Z,17Z-Eicosatetraenoylcarnitine + 0.598714 prot_A0A1D5RLH1 → L-Carnitine + (8Z,11Z,14Z,17Z)-Eicosatetraenoyl Coenzyme A | cytoplasm | - | Cpt1c | -
Carnitine O-palmitoyltransferase | L-Carnitine + (8Z,11Z,14Z,17Z)-Eicosatetraenoyl Coenzyme A + 0.0469575 prot_A8ASF5 → CoA + 8Z,11Z,14Z,17Z-Eicosatetraenoylcarnitine | cytoplasm | - | Cpt1a | -
Carnitine O-palmitoyltransferase (reversible) | CoA + 8Z,11Z,14Z,17Z-Eicosatetraenoylcarnitine + 0.0469575 prot_A8ASF5 → L-Carnitine + (8Z,11Z,14Z,17Z)-Eicosatetraenoyl Coenzyme A | cytoplasm | - | Cpt1a | -
Carnitine O-palmitoyltransferase | L-Carnitine + (2E)-Octadecenoyl Coenzyme A + 0.0468729 prot_Q3UIM5 → CoA + Elaidic carnitine | cytoplasm | - | Cpt1b | -
Carnitine O-palmitoyltransferase (reversible) | CoA + Elaidic carnitine + 0.0468729 prot_Q3UIM5 → L-Carnitine + (2E)-Octadecenoyl Coenzyme A | cytoplasm | - | Cpt1b | -
Carnitine O-palmitoyltransferase | L-Carnitine + (2E)-Octadecenoyl Coenzyme A + 0.540558 prot_A0A1D5RLH1 → CoA + Elaidic carnitine | cytoplasm | - | Cpt1c | -
Carnitine O-palmitoyltransferase (reversible) | CoA + Elaidic carnitine + 0.598714 prot_A0A1D5RLH1 → L-Carnitine + (2E)-Octadecenoyl Coenzyme A | cytoplasm | - | Cpt1c | -
Carnitine O-palmitoyltransferase | L-Carnitine + (2E)-Octadecenoyl Coenzyme A + 0.0469575 prot_A8ASF5 → CoA + Elaidic carnitine | cytoplasm | - | Cpt1a | -
Carnitine O-palmitoyltransferase (reversible) | CoA + Elaidic carnitine + 0.0469575 prot_A8ASF5 → L-Carnitine + (2E)-Octadecenoyl Coenzyme A | cytoplasm | - | Cpt1a | -
Formation of Dodecanedioyl Carnitine | Dodecanedioyl Coenzyme A + L-Carnitine + 0.0469575 prot_A8ASF5 → Dodecanedioyl Carnitine + CoA | cytoplasm | - | Cpt1a | -
Excretion of Dodecanedioyl Carnitine | Dodecanedioyl Carnitine [cytoplasm] → Dodecanedioyl Carnitine [extracellular] | several | - | - | -
Transport of Dodecanedioyl Carnitine into Cytosol (reversible) | Dodecanedioyl Carnitine [cytoplasm] + 0.99028 prot_Q7TPW6 [cytoplasm] → Dodecanedioyl Carnitine [peroxisome] | several | - | Slc25a20 | -
Transport of Dodecanedioyl Carnitine into Cytosol | Dodecanedioyl Carnitine [peroxisome] + 0.99028 prot_Q7TPW6 [cytoplasm] → Dodecanedioyl Carnitine [cytoplasm] | several | - | Slc25a20 | -
Formation of Dodecanedioyl Carnitine (reversible) | Dodecanedioyl Carnitine + CoA + 0.0469575 prot_A8ASF5 → Dodecanedioyl Coenzyme A + L-Carnitine | cytoplasm | - | Cpt1a | -
Formation of Dodecanedioyl Carnitine | Dodecanedioyl Coenzyme A + L-Carnitine + 0.0468729 prot_Q3UIM5 → Dodecanedioyl Carnitine + CoA | cytoplasm | - | Cpt1b | -
Formation of Dodecanedioyl Carnitine (reversible) | Dodecanedioyl Carnitine + CoA + 0.0468729 prot_Q3UIM5 → Dodecanedioyl Coenzyme A + L-Carnitine | cytoplasm | - | Cpt1b | -
Formation of Dodecanedioyl Carnitine | Dodecanedioyl Coenzyme A + L-Carnitine + 0.540558 prot_A0A1D5RLH1 → Dodecanedioyl Carnitine + CoA | cytoplasm | - | Cpt1c | -
Formation of Dodecanedioyl Carnitine (reversible) | Dodecanedioyl Carnitine + CoA + 0.598714 prot_A0A1D5RLH1 → Dodecanedioyl Coenzyme A + L-Carnitine | cytoplasm | - | Cpt1c | -
Malonylcoa->Malonylcarnitine | L-Carnitine + Malonyl Coenzyme A + 0.0468729 prot_Q3UIM5 → Malonyl Carnitine + CoA | cytoplasm | - | Cpt1b | -
Malonylcoa->Malonylcarnitine (reversible) | Malonyl Carnitine + CoA + 0.0468729 prot_Q3UIM5 → L-Carnitine + Malonyl Coenzyme A | cytoplasm | - | Cpt1b | -
Malonylcoa->Malonylcarnitine | L-Carnitine + Malonyl Coenzyme A + 0.540558 prot_A0A1D5RLH1 → Malonyl Carnitine + CoA | cytoplasm | - | Cpt1c | -
Malonylcoa->Malonylcarnitine (reversible) | Malonyl Carnitine + CoA + 0.598714 prot_A0A1D5RLH1 → L-Carnitine + Malonyl Coenzyme A | cytoplasm | - | Cpt1c | -
Succ->C4Dcc | L-Carnitine + 0.0469575 prot_A8ASF5 + Succinyl Coenzyme A → Succinyl Carnitine + CoA | cytoplasm | - | Cpt1a | -
Transport of succinyl carnitine into cytosol (reversible) | Succinyl Carnitine [cytoplasm] + 0.99028 prot_Q7TPW6 [cytoplasm] → Succinyl Carnitine [peroxisome] | several | - | Slc25a20 | -
Transport of succinyl carnitine into cytosol | Succinyl Carnitine [peroxisome] + 0.99028 prot_Q7TPW6 [cytoplasm] → Succinyl Carnitine [cytoplasm] | several | - | Slc25a20 | -
Transport of succinyl carnitine into the extra cellular space | Succinyl Carnitine [cytoplasm] → Succinyl Carnitine [extracellular] | several | - | - | -
Succ->C4Dcc (reversible) | Succinyl Carnitine + CoA + 0.0469575 prot_A8ASF5 → L-Carnitine + Succinyl Coenzyme A | cytoplasm | - | Cpt1a | -
Succ->C4Dcc | L-Carnitine + 0.0468729 prot_Q3UIM5 + Succinyl Coenzyme A → Succinyl Carnitine + CoA | cytoplasm | - | Cpt1b | -
Succ->C4Dcc (reversible) | Succinyl Carnitine + CoA + 0.0468729 prot_Q3UIM5 → L-Carnitine + Succinyl Coenzyme A | cytoplasm | - | Cpt1b | -
Succ->C4Dcc | L-Carnitine + 0.540558 prot_A0A1D5RLH1 + Succinyl Coenzyme A → Succinyl Carnitine + CoA | cytoplasm | - | Cpt1c | -
Succ->C4Dcc (reversible) | Succinyl Carnitine + CoA + 0.598714 prot_A0A1D5RLH1 → L-Carnitine + Succinyl Coenzyme A | cytoplasm | - | Cpt1c | -
Production of Glutaryl Carnitine | L-Carnitine + Glutaryl Coenzyme A + H+ + 0.0469575 prot_A8ASF5 → Glutaryl Carnitine + CoA | cytoplasm | - | Cpt1a | -
Transport of Glutaryl Carnitine into the Extra Cellular Fluid | Glutaryl Carnitine [cytoplasm] → Glutaryl Carnitine [extracellular] | several | - | - | -
Production of Glutaryl Carnitine (reversible) | Glutaryl Carnitine + CoA + 0.0469575 prot_A8ASF5 → L-Carnitine + Glutaryl Coenzyme A + H+ | cytoplasm | - | Cpt1a | -
Production of Glutaryl Carnitine | L-Carnitine + Glutaryl Coenzyme A + H+ + 0.0468729 prot_Q3UIM5 → Glutaryl Carnitine + CoA | cytoplasm | - | Cpt1b | -
Production of Glutaryl Carnitine (reversible) | Glutaryl Carnitine + CoA + 0.0468729 prot_Q3UIM5 → L-Carnitine + Glutaryl Coenzyme A + H+ | cytoplasm | - | Cpt1b | -
Production of Glutaryl Carnitine | L-Carnitine + Glutaryl Coenzyme A + H+ + 0.540558 prot_A0A1D5RLH1 → Glutaryl Carnitine + CoA | cytoplasm | - | Cpt1c | -
Production of Glutaryl Carnitine (reversible) | Glutaryl Carnitine + CoA + 0.598714 prot_A0A1D5RLH1 → L-Carnitine + Glutaryl Coenzyme A + H+ | cytoplasm | - | Cpt1c | -
(3-Hydroxyisovalerylcoa->3-Hydroxyisovalerylcarnitine) | 3-Hydroxyisovaleryl Coenzyme A + L-Carnitine + 0.0469575 prot_A8ASF5 → 3-Hydroxy-Isovaleryl Carnitine + CoA | cytoplasm | - | Cpt1a | -
(3-Hydroxyisovalerylcoa->3-Hydroxyisovalerylcarnitine) (reversible) | 3-Hydroxy-Isovaleryl Carnitine + CoA + 0.0469575 prot_A8ASF5 → 3-Hydroxyisovaleryl Coenzyme A + L-Carnitine | cytoplasm | - | Cpt1a | -
(3-Hydroxyisovalerylcoa->3-Hydroxyisovalerylcarnitine) | 3-Hydroxyisovaleryl Coenzyme A + L-Carnitine + 0.0468729 prot_Q3UIM5 → 3-Hydroxy-Isovaleryl Carnitine + CoA | cytoplasm | - | Cpt1b | -
(3-Hydroxyisovalerylcoa->3-Hydroxyisovalerylcarnitine) (reversible) | 3-Hydroxy-Isovaleryl Carnitine + CoA + 0.0468729 prot_Q3UIM5 → 3-Hydroxyisovaleryl Coenzyme A + L-Carnitine | cytoplasm | - | Cpt1b | -
(3-Hydroxyisovalerylcoa->3-Hydroxyisovalerylcarnitine) | 3-Hydroxyisovaleryl Coenzyme A + L-Carnitine + 0.540558 prot_A0A1D5RLH1 → 3-Hydroxy-Isovaleryl Carnitine + CoA | cytoplasm | - | Cpt1c | -
(3-Hydroxyisovalerylcoa->3-Hydroxyisovalerylcarnitine) (reversible) | 3-Hydroxy-Isovaleryl Carnitine + CoA + 0.598714 prot_A0A1D5RLH1 → 3-Hydroxyisovaleryl Coenzyme A + L-Carnitine | cytoplasm | - | Cpt1c | -
Transport of 3-Hydroxyisovalerylcoa from Mitochondria into the Cytosol (reversible) | 3-Hydroxyisovaleryl Coenzyme A [cytoplasm] + 0.00520735 prot_D3Z563 [cytoplasm] → 3-Hydroxyisovaleryl Coenzyme A [mitochondrion] | several | - | Dbi | -
Transport of 3-Hydroxyisovalerylcoa from Mitochondria into the Cytosol | 3-Hydroxyisovaleryl Coenzyme A [mitochondrion] + 0.00520735 prot_D3Z563 [cytoplasm] → 3-Hydroxyisovaleryl Coenzyme A [cytoplasm] | several | - | Dbi | -
Carnitine O-Palmitoyltransferase (reversible) | L-Carnitine + Lauroyl Coenzyme A + 0.0469575 prot_A8ASF5 → Dodecanoylcarnitine + CoA | cytoplasm | - | Cpt1a | -
Carnitine O-Palmitoyltransferase | Dodecanoylcarnitine + CoA + 0.0469575 prot_A8ASF5 → L-Carnitine + Lauroyl Coenzyme A | cytoplasm | - | Cpt1a | -
Carnitine O-Palmitoyltransferase (reversible) | L-Carnitine + Lauroyl Coenzyme A + 0.540558 prot_A0A1D5RLH1 → Dodecanoylcarnitine + CoA | cytoplasm | - | Cpt1c | -
Carnitine O-Palmitoyltransferase | Dodecanoylcarnitine + CoA + 0.598714 prot_A0A1D5RLH1 → L-Carnitine + Lauroyl Coenzyme A | cytoplasm | - | Cpt1c | -
Carnitine O-Palmitoyltransferase (reversible) | L-Carnitine + Lauroyl Coenzyme A + 0.0468729 prot_Q3UIM5 → Dodecanoylcarnitine + CoA | cytoplasm | - | Cpt1b | -
Carnitine O-Palmitoyltransferase | Dodecanoylcarnitine + CoA + 0.0468729 prot_Q3UIM5 → L-Carnitine + Lauroyl Coenzyme A | cytoplasm | - | Cpt1b | -
Carnitine O-Palmitoyltransferase (reversible) | L-Carnitine + 0.0469575 prot_A8ASF5 + Myristoyl Coenzyme A → Tetradecanoylcarnitine + CoA | cytoplasm | - | Cpt1a | -
Carnitine O-Palmitoyltransferase | Tetradecanoylcarnitine + CoA + 0.0469575 prot_A8ASF5 → L-Carnitine + Myristoyl Coenzyme A | cytoplasm | - | Cpt1a | -
Carnitine O-Palmitoyltransferase (reversible) | L-Carnitine + 0.540558 prot_A0A1D5RLH1 + Myristoyl Coenzyme A → Tetradecanoylcarnitine + CoA | cytoplasm | - | Cpt1c | -
Carnitine O-Palmitoyltransferase | Tetradecanoylcarnitine + CoA + 0.598714 prot_A0A1D5RLH1 → L-Carnitine + Myristoyl Coenzyme A | cytoplasm | - | Cpt1c | -
Carnitine O-Palmitoyltransferase (reversible) | L-Carnitine + 0.0468729 prot_Q3UIM5 + Myristoyl Coenzyme A → Tetradecanoylcarnitine + CoA | cytoplasm | - | Cpt1b | -
Carnitine O-Palmitoyltransferase | Tetradecanoylcarnitine + CoA + 0.0468729 prot_Q3UIM5 → L-Carnitine + Myristoyl Coenzyme A | cytoplasm | - | Cpt1b | -
Carnitine O-Palmitoyltransferase | 9E-Tetradecenoyl Coenzyme A + L-Carnitine + H+ + NADH + 0.0469575 prot_A8ASF5 → CoA + NAD+ + Tetradecenoylcarnitine(5) | cytoplasm | - | Cpt1a | -
Carnitine O-Palmitoyltransferase (reversible) | CoA + NAD+ + 0.0469575 prot_A8ASF5 + Tetradecenoylcarnitine(5) → 9E-Tetradecenoyl Coenzyme A + L-Carnitine + H+ + NADH | cytoplasm | - | Cpt1a | -
Palmitoyl Coenzyme A Hydrolase | 9E-Tetradecenoyl Coenzyme A + H2O + 172.97 prot_G8DXH6 → CoA + H+ + 9E-Tetradecenoic Acid (N-C14:1) | cytoplasm | - | Acot7 | -
Palmitoyl Coenzyme A Hydrolase | 9E-Tetradecenoyl Coenzyme A + H2O + 0.154952 prot_Q6P2K2 → CoA + H+ + 9E-Tetradecenoic Acid (N-C14:1) | cytoplasm | - | Acot2 | -
Palmitoyl Coenzyme A Hydrolase | 9E-Tetradecenoyl Coenzyme A + H2O + 0.145091 prot_Q91X34 → CoA + H+ + 9E-Tetradecenoic Acid (N-C14:1) | cytoplasm | - | Baat | -
Palmitoyl Coenzyme A Hydrolase | 9E-Tetradecenoyl Coenzyme A + H2O + 4.75525 prot_A0A1Y7VK62 → CoA + H+ + 9E-Tetradecenoic Acid (N-C14:1) | cytoplasm | - | Acot4 | -
Palmitoyl Coenzyme A Hydrolase | 9E-Tetradecenoyl Coenzyme A + H2O + 1.32261 prot_A0A1Y7VMZ4 → CoA + H+ + 9E-Tetradecenoic Acid (N-C14:1) | cytoplasm | - | Acot3 | -
Palmitoyl Coenzyme A Hydrolase | 9E-Tetradecenoyl Coenzyme A + H2O + 4.21826 prot_B2RTE4 → CoA + H+ + 9E-Tetradecenoic Acid (N-C14:1) | cytoplasm | - | Acot6 | -
Carnitine O-Palmitoyltransferase | 9E-Tetradecenoyl Coenzyme A + L-Carnitine + H+ + NADH + 0.540558 prot_A0A1D5RLH1 → CoA + NAD+ + Tetradecenoylcarnitine(5) | cytoplasm | - | Cpt1c | -
Carnitine O-Palmitoyltransferase (reversible) | CoA + NAD+ + 0.598714 prot_A0A1D5RLH1 + Tetradecenoylcarnitine(5) → 9E-Tetradecenoyl Coenzyme A + L-Carnitine + H+ + NADH | cytoplasm | - | Cpt1c | -
Carnitine O-Palmitoyltransferase | 9E-Tetradecenoyl Coenzyme A + L-Carnitine + H+ + NADH + 0.0468729 prot_Q3UIM5 → CoA + NAD+ + Tetradecenoylcarnitine(5) | cytoplasm | - | Cpt1b | -
Carnitine O-Palmitoyltransferase (reversible) | CoA + NAD+ + 0.0468729 prot_Q3UIM5 + Tetradecenoylcarnitine(5) → 9E-Tetradecenoyl Coenzyme A + L-Carnitine + H+ + NADH | cytoplasm | - | Cpt1b | -
Carnitine O-Palmitoyltransferase | 5Z-Tetradecenoyl Coenzyme A + L-Carnitine + 0.0469575 prot_A8ASF5 → Tetradecenoylcarnitine(9) + CoA | cytoplasm | - | Cpt1a | -
Carnitine O-Palmitoyltransferase (reversible) | Tetradecenoylcarnitine(9) + CoA + 0.0469575 prot_A8ASF5 → 5Z-Tetradecenoyl Coenzyme A + L-Carnitine | cytoplasm | - | Cpt1a | -
Palmitoyl Coenzyme A Hydrolase | 5Z-Tetradecenoyl Coenzyme A + H2O + 0.0101073 prot_G8DXH6 → 5Z-Tetradecenoic Acid + CoA + H+ | cytoplasm | - | Acot7 | -
Palmitoyl Coenzyme A Hydrolase | 5Z-Tetradecenoyl Coenzyme A + H2O + 0.154952 prot_Q6P2K2 → 5Z-Tetradecenoic Acid + CoA + H+ | cytoplasm | - | Acot2 | -
Palmitoyl Coenzyme A Hydrolase | 5Z-Tetradecenoyl Coenzyme A + H2O + 0.145091 prot_Q91X34 → 5Z-Tetradecenoic Acid + CoA + H+ | cytoplasm | - | Baat | -
Palmitoyl Coenzyme A Hydrolase | 5Z-Tetradecenoyl Coenzyme A + H2O + 0.0567167 prot_A0A1Y7VK62 → 5Z-Tetradecenoic Acid + CoA + H+ | cytoplasm | - | Acot4 | -
Palmitoyl Coenzyme A Hydrolase | 5Z-Tetradecenoyl Coenzyme A + H2O + 0.0973861 prot_A0A1Y7VMZ4 → 5Z-Tetradecenoic Acid + CoA + H+ | cytoplasm | - | Acot3 | -
Palmitoyl Coenzyme A Hydrolase | 5Z-Tetradecenoyl Coenzyme A + H2O + 0.145987 prot_B2RTE4 → 5Z-Tetradecenoic Acid + CoA + H+ | cytoplasm | - | Acot6 | -
Carnitine O-Palmitoyltransferase | 5Z-Tetradecenoyl Coenzyme A + L-Carnitine + 0.540558 prot_A0A1D5RLH1 → Tetradecenoylcarnitine(9) + CoA | cytoplasm | - | Cpt1c | -
Carnitine O-Palmitoyltransferase (reversible) | Tetradecenoylcarnitine(9) + CoA + 0.598714 prot_A0A1D5RLH1 → 5Z-Tetradecenoyl Coenzyme A + L-Carnitine | cytoplasm | - | Cpt1c | -
Carnitine O-Palmitoyltransferase | 5Z-Tetradecenoyl Coenzyme A + L-Carnitine + 0.0468729 prot_Q3UIM5 → Tetradecenoylcarnitine(9) + CoA | cytoplasm | - | Cpt1b | -
Carnitine O-Palmitoyltransferase (reversible) | Tetradecenoylcarnitine(9) + CoA + 0.0468729 prot_Q3UIM5 → 5Z-Tetradecenoyl Coenzyme A + L-Carnitine | cytoplasm | - | Cpt1b | -
Carnitine O-Palmitoyltransferase | 7Z-Hexadecenoyl Coenzyme A + L-Carnitine + 0.0469575 prot_A8ASF5 → CoA + Trans-Hexadec-2-Enoyl Carnitine | cytoplasm | - | Cpt1a | -
C161 transport into the mitochondria | Trans-Hexadec-2-Enoyl Carnitine [cytoplasm] + 4.1711 prot_Q7TPW6 [cytoplasm] → Trans-Hexadec-2-Enoyl Carnitine [mitochondrion] | several | - | Slc25a20 | -
C161 transport into the mitochondria (reversible) | Trans-Hexadec-2-Enoyl Carnitine [mitochondrion] + 4.1711 prot_Q7TPW6 [cytoplasm] → Trans-Hexadec-2-Enoyl Carnitine [cytoplasm] | several | - | Slc25a20 | -
Carnitine O-Palmitoyltransferase (reversible) | CoA + Trans-Hexadec-2-Enoyl Carnitine + 0.0469575 prot_A8ASF5 → 7Z-Hexadecenoyl Coenzyme A + L-Carnitine | cytoplasm | - | Cpt1a | -
Palmitoyl Coenzyme A Hydrolase | 7Z-Hexadecenoyl Coenzyme A + H2O + 0.0101073 prot_G8DXH6 → 7Z-Hexadecenoic Acid + CoA + H+ | cytoplasm | - | Acot7 | -
Palmitoyl Coenzyme A Hydrolase | 7Z-Hexadecenoyl Coenzyme A + H2O + 0.154952 prot_Q6P2K2 → 7Z-Hexadecenoic Acid + CoA + H+ | cytoplasm | - | Acot2 | -
Palmitoyl Coenzyme A Hydrolase | 7Z-Hexadecenoyl Coenzyme A + H2O + 0.145091 prot_Q91X34 → 7Z-Hexadecenoic Acid + CoA + H+ | cytoplasm | - | Baat | -
Palmitoyl Coenzyme A Hydrolase | 7Z-Hexadecenoyl Coenzyme A + H2O + 0.0567167 prot_A0A1Y7VK62 → 7Z-Hexadecenoic Acid + CoA + H+ | cytoplasm | - | Acot4 | -
Palmitoyl Coenzyme A Hydrolase | 7Z-Hexadecenoyl Coenzyme A + H2O + 0.0973861 prot_A0A1Y7VMZ4 → 7Z-Hexadecenoic Acid + CoA + H+ | cytoplasm | - | Acot3 | -
Palmitoyl Coenzyme A Hydrolase | 7Z-Hexadecenoyl Coenzyme A + H2O + 0.145987 prot_B2RTE4 → 7Z-Hexadecenoic Acid + CoA + H+ | cytoplasm | - | Acot6 | -
Carnitine O-Palmitoyltransferase | 7Z-Hexadecenoyl Coenzyme A + L-Carnitine + 0.540558 prot_A0A1D5RLH1 → CoA + Trans-Hexadec-2-Enoyl Carnitine | cytoplasm | - | Cpt1c | -
Carnitine O-Palmitoyltransferase (reversible) | CoA + Trans-Hexadec-2-Enoyl Carnitine + 0.598714 prot_A0A1D5RLH1 → 7Z-Hexadecenoyl Coenzyme A + L-Carnitine | cytoplasm | - | Cpt1c | -
Carnitine O-Palmitoyltransferase | 7Z-Hexadecenoyl Coenzyme A + L-Carnitine + 0.0468729 prot_Q3UIM5 → CoA + Trans-Hexadec-2-Enoyl Carnitine | cytoplasm | - | Cpt1b | -
Carnitine O-Palmitoyltransferase (reversible) | CoA + Trans-Hexadec-2-Enoyl Carnitine + 0.0468729 prot_Q3UIM5 → 7Z-Hexadecenoyl Coenzyme A + L-Carnitine | cytoplasm | - | Cpt1b | -
Carnitine O-Palmitoyltransferase | 10Z-Heptadecenoyl Coenzyme A + L-Carnitine + 0.0469575 prot_A8ASF5 → Heptadecenoylcarnitine(7) + CoA | cytoplasm | - | Cpt1a | -
Carnitine O-Palmitoyltransferase (reversible) | Heptadecenoylcarnitine(7) + CoA + 0.0469575 prot_A8ASF5 → 10Z-Heptadecenoyl Coenzyme A + L-Carnitine | cytoplasm | - | Cpt1a | -
Palmitoyl Coenzyme A Hydrolase | 10Z-Heptadecenoyl Coenzyme A + H2O + 0.0101073 prot_G8DXH6 → 10Z-Heptadecenoic Acid + CoA + H+ | cytoplasm | - | Acot7 | -
Palmitoyl Coenzyme A Hydrolase | 10Z-Heptadecenoyl Coenzyme A + H2O + 0.154952 prot_Q6P2K2 → 10Z-Heptadecenoic Acid + CoA + H+ | cytoplasm | - | Acot2 | -
Palmitoyl Coenzyme A Hydrolase | 10Z-Heptadecenoyl Coenzyme A + H2O + 0.145091 prot_Q91X34 → 10Z-Heptadecenoic Acid + CoA + H+ | cytoplasm | - | Baat | -
Palmitoyl Coenzyme A Hydrolase | 10Z-Heptadecenoyl Coenzyme A + H2O + 0.0567167 prot_A0A1Y7VK62 → 10Z-Heptadecenoic Acid + CoA + H+ | cytoplasm | - | Acot4 | -
Palmitoyl Coenzyme A Hydrolase | 10Z-Heptadecenoyl Coenzyme A + H2O + 0.0973861 prot_A0A1Y7VMZ4 → 10Z-Heptadecenoic Acid + CoA + H+ | cytoplasm | - | Acot3 | -
Palmitoyl Coenzyme A Hydrolase | 10Z-Heptadecenoyl Coenzyme A + H2O + 0.145987 prot_B2RTE4 → 10Z-Heptadecenoic Acid + CoA + H+ | cytoplasm | - | Acot6 | -
Carnitine O-Palmitoyltransferase | 10Z-Heptadecenoyl Coenzyme A + L-Carnitine + 0.540558 prot_A0A1D5RLH1 → Heptadecenoylcarnitine(7) + CoA | cytoplasm | - | Cpt1c | -
Carnitine O-Palmitoyltransferase (reversible) | Heptadecenoylcarnitine(7) + CoA + 0.598714 prot_A0A1D5RLH1 → 10Z-Heptadecenoyl Coenzyme A + L-Carnitine | cytoplasm | - | Cpt1c | -
Carnitine O-Palmitoyltransferase | 10Z-Heptadecenoyl Coenzyme A + L-Carnitine + 0.0468729 prot_Q3UIM5 → Heptadecenoylcarnitine(7) + CoA | cytoplasm | - | Cpt1b | -
Carnitine O-Palmitoyltransferase (reversible) | Heptadecenoylcarnitine(7) + CoA + 0.0468729 prot_Q3UIM5 → 10Z-Heptadecenoyl Coenzyme A + L-Carnitine | cytoplasm | - | Cpt1b | -
Carnitine O-Palmitoyltransferase | 9Z-Heptadecenoyl Coenzyme A + L-Carnitine + 0.0469575 prot_A8ASF5 → Heptadecenoylcarnitine(8) + CoA | cytoplasm | - | Cpt1a | -
Carnitine O-Palmitoyltransferase (reversible) | Heptadecenoylcarnitine(8) + CoA + 0.0469575 prot_A8ASF5 → 9Z-Heptadecenoyl Coenzyme A + L-Carnitine | cytoplasm | - | Cpt1a | -
Palmitoyl Coenzyme A Hydrolase | 9Z-Heptadecenoyl Coenzyme A + H2O + 0.0101073 prot_G8DXH6 → 9Z-Heptadecenoic Acid + CoA + H+ | cytoplasm | - | Acot7 | -
Palmitoyl Coenzyme A Hydrolase | 9Z-Heptadecenoyl Coenzyme A + H2O + 0.154952 prot_Q6P2K2 → 9Z-Heptadecenoic Acid + CoA + H+ | cytoplasm | - | Acot2 | -
Palmitoyl Coenzyme A Hydrolase | 9Z-Heptadecenoyl Coenzyme A + H2O + 0.145091 prot_Q91X34 → 9Z-Heptadecenoic Acid + CoA + H+ | cytoplasm | - | Baat | -
Palmitoyl Coenzyme A Hydrolase | 9Z-Heptadecenoyl Coenzyme A + H2O + 0.0567167 prot_A0A1Y7VK62 → 9Z-Heptadecenoic Acid + CoA + H+ | cytoplasm | - | Acot4 | -
Palmitoyl Coenzyme A Hydrolase | 9Z-Heptadecenoyl Coenzyme A + H2O + 0.0973861 prot_A0A1Y7VMZ4 → 9Z-Heptadecenoic Acid + CoA + H+ | cytoplasm | - | Acot3 | -
Palmitoyl Coenzyme A Hydrolase | 9Z-Heptadecenoyl Coenzyme A + H2O + 0.145987 prot_B2RTE4 → 9Z-Heptadecenoic Acid + CoA + H+ | cytoplasm | - | Acot6 | -
Carnitine O-Palmitoyltransferase | 9Z-Heptadecenoyl Coenzyme A + L-Carnitine + 0.540558 prot_A0A1D5RLH1 → Heptadecenoylcarnitine(8) + CoA | cytoplasm | - | Cpt1c | -
Carnitine O-Palmitoyltransferase (reversible) | Heptadecenoylcarnitine(8) + CoA + 0.598714 prot_A0A1D5RLH1 → 9Z-Heptadecenoyl Coenzyme A + L-Carnitine | cytoplasm | - | Cpt1c | -
Carnitine O-Palmitoyltransferase | 9Z-Heptadecenoyl Coenzyme A + L-Carnitine + 0.0468729 prot_Q3UIM5 → Heptadecenoylcarnitine(8) + CoA | cytoplasm | - | Cpt1b | -
Carnitine O-Palmitoyltransferase (reversible) | Heptadecenoylcarnitine(8) + CoA + 0.0468729 prot_Q3UIM5 → 9Z-Heptadecenoyl Coenzyme A + L-Carnitine | cytoplasm | - | Cpt1b | -
Carnitine O-Palmitoyltransferase | 13Z-Octadecenoyl Coenzyme A + L-Carnitine + 0.0469575 prot_A8ASF5 → CoA + L-Oleoylcarnitine | cytoplasm | - | Cpt1a | -
C181 transport into the mitochondria | L-Oleoylcarnitine [cytoplasm] + 3.84515 prot_Q7TPW6 [cytoplasm] → L-Oleoylcarnitine [mitochondrion] | several | - | Slc25a20 | -
C181 transport into the mitochondria (reversible) | L-Oleoylcarnitine [mitochondrion] + 3.84515 prot_Q7TPW6 [cytoplasm] → L-Oleoylcarnitine [cytoplasm] | several | - | Slc25a20 | -
Carnitine O-Palmitoyltransferase (reversible) | CoA + L-Oleoylcarnitine + 0.0469575 prot_A8ASF5 → 13Z-Octadecenoyl Coenzyme A + L-Carnitine | cytoplasm | - | Cpt1a | -
Palmitoyl Coenzyme A Hydrolase | 13Z-Octadecenoyl Coenzyme A + H2O + 0.0101073 prot_G8DXH6 → 13Z-Octadecenoic Acid + CoA + H+ | cytoplasm | - | Acot7 | -
Palmitoyl Coenzyme A Hydrolase | 13Z-Octadecenoyl Coenzyme A + H2O + 0.154952 prot_Q6P2K2 → 13Z-Octadecenoic Acid + CoA + H+ | cytoplasm | - | Acot2 | -
Palmitoyl Coenzyme A Hydrolase | 13Z-Octadecenoyl Coenzyme A + H2O + 0.145091 prot_Q91X34 → 13Z-Octadecenoic Acid + CoA + H+ | cytoplasm | - | Baat | -
Palmitoyl Coenzyme A Hydrolase | 13Z-Octadecenoyl Coenzyme A + H2O + 0.0567167 prot_A0A1Y7VK62 → 13Z-Octadecenoic Acid + CoA + H+ | cytoplasm | - | Acot4 | -
Palmitoyl Coenzyme A Hydrolase | 13Z-Octadecenoyl Coenzyme A + H2O + 0.0973861 prot_A0A1Y7VMZ4 → 13Z-Octadecenoic Acid + CoA + H+ | cytoplasm | - | Acot3 | -
Palmitoyl Coenzyme A Hydrolase | 13Z-Octadecenoyl Coenzyme A + H2O + 0.145987 prot_B2RTE4 → 13Z-Octadecenoic Acid + CoA + H+ | cytoplasm | - | Acot6 | -
Carnitine O-Palmitoyltransferase | 13Z-Octadecenoyl Coenzyme A + L-Carnitine + 0.540558 prot_A0A1D5RLH1 → CoA + L-Oleoylcarnitine | cytoplasm | - | Cpt1c | -
Carnitine O-Palmitoyltransferase (reversible) | CoA + L-Oleoylcarnitine + 0.598714 prot_A0A1D5RLH1 → 13Z-Octadecenoyl Coenzyme A + L-Carnitine | cytoplasm | - | Cpt1c | -
Carnitine O-Palmitoyltransferase | 13Z-Octadecenoyl Coenzyme A + L-Carnitine + 0.0468729 prot_Q3UIM5 → CoA + L-Oleoylcarnitine | cytoplasm | - | Cpt1b | -
Carnitine O-Palmitoyltransferase (reversible) | CoA + L-Oleoylcarnitine + 0.0468729 prot_Q3UIM5 → 13Z-Octadecenoyl Coenzyme A + L-Carnitine | cytoplasm | - | Cpt1b | -
Carnitine O-Palmitoyltransferase | 9E-Octadecenoic Acid + L-Carnitine + 0.0469575 prot_A8ASF5 → CoA + Elaidic carnitine | cytoplasm | - | Cpt1a | -
Transport into the mitochondria (carnitine) | Elaidic carnitine [cytoplasm] + 3.84515 prot_Q7TPW6 [cytoplasm] → Elaidic carnitine [mitochondrion] | several | - | Slc25a20 | -
Carnitine transferase | CoA [mitochondrion] + Elaidic carnitine [mitochondrion] + 0.0132414 prot_A2A8E7 [cytoplasm] → L-Carnitine [mitochondrion] + (2E)-Octadecenoyl Coenzyme A [mitochondrion] | several | - | Cpt2 | -
Carnitine transferase (reversible) | Docosa-7,10,13,16,19-All-Cis-Pentaenoyl Coenzyme A [mitochondrion] + L-Carnitine [mitochondrion] + 0.0132414 prot_A2A8E7 [cytoplasm] → 7Z,10Z,13Z,16Z,19Z-Docosapentaenoylcarnitine [mitochondrion] + CoA [mitochondrion] | several | - | Cpt2 | -
Carnitine transferase | 7Z,10Z,13Z,16Z,19Z-Docosapentaenoylcarnitine [mitochondrion] + CoA [mitochondrion] + 0.0132414 prot_A2A8E7 [cytoplasm] → Docosa-7,10,13,16,19-All-Cis-Pentaenoyl Coenzyme A [mitochondrion] + L-Carnitine [mitochondrion] | several | - | Cpt2 | -
Enoyl Coenzyme A Hydratase | Docosa-7,10,13,16,19-All-Cis-Pentaenoyl Coenzyme A [mitochondrion] + 10 CoA [mitochondrion] + 5 FAD [mitochondrion] + 10 H2O [mitochondrion] + 10 NAD+ [mitochondrion] + 0.0135787 prot_Q8VCH0 [cytoplasm] → 11 Acetyl Coenzyme A [mitochondrion] + 5 FADH2 [mitochondrion] + 10 H+ [mitochondrion] + 10 NADH [mitochondrion] | several | - | Acaa1b | -
Enoyl Coenzyme A Hydratase | Docosa-7,10,13,16,19-All-Cis-Pentaenoyl Coenzyme A [mitochondrion] + 10 CoA [mitochondrion] + 5 FAD [mitochondrion] + 10 H2O [mitochondrion] + 10 NAD+ [mitochondrion] + 1.53423 prot_Q3UKH3 [cytoplasm] → 11 Acetyl Coenzyme A [mitochondrion] + 5 FADH2 [mitochondrion] + 10 H+ [mitochondrion] + 10 NADH [mitochondrion] | several | - | Acaa2 | -
Enoyl Coenzyme A Hydratase | Docosa-7,10,13,16,19-All-Cis-Pentaenoyl Coenzyme A [mitochondrion] + 10 CoA [mitochondrion] + 5 FAD [mitochondrion] + 10 H2O [mitochondrion] + 10 NAD+ [mitochondrion] + 0.124808 prot_Q8BTY0 [cytoplasm] → 11 Acetyl Coenzyme A [mitochondrion] + 5 FADH2 [mitochondrion] + 10 H+ [mitochondrion] + 10 NADH [mitochondrion] | several | - | Acad9 | -
Enoyl Coenzyme A Hydratase | Docosa-7,10,13,16,19-All-Cis-Pentaenoyl Coenzyme A [mitochondrion] + 10 CoA [mitochondrion] + 5 FAD [mitochondrion] + 10 H2O [mitochondrion] + 10 NAD+ [mitochondrion] + 1.87659 prot_A2AFQ2 [cytoplasm] → 11 Acetyl Coenzyme A [mitochondrion] + 5 FADH2 [mitochondrion] + 10 H+ [mitochondrion] + 10 NADH [mitochondrion] | several | - | Hsd17b10 | -
Enoyl Coenzyme A Hydratase | Docosa-7,10,13,16,19-All-Cis-Pentaenoyl Coenzyme A [mitochondrion] + 10 CoA [mitochondrion] + 5 FAD [mitochondrion] + 10 H2O [mitochondrion] + 10 NAD+ [mitochondrion] + 1.82078 prot_B1AR28 [cytoplasm] → 11 Acetyl Coenzyme A [mitochondrion] + 5 FADH2 [mitochondrion] + 10 H+ [mitochondrion] + 10 NADH [mitochondrion] | several | - | Acadvl | -
Enoyl Coenzyme A Hydratase | Docosa-7,10,13,16,19-All-Cis-Pentaenoyl Coenzyme A [mitochondrion] + 10 CoA [mitochondrion] + 5 FAD [mitochondrion] + 10 H2O [mitochondrion] + 10 NAD+ [mitochondrion] + 0.00405221 prot_Q8BMS1 [cytoplasm] → 11 Acetyl Coenzyme A [mitochondrion] + 5 FADH2 [mitochondrion] + 10 H+ [mitochondrion] + 10 NADH [mitochondrion] | several | - | Hadha | -
Enoyl Coenzyme A Hydratase | Docosa-7,10,13,16,19-All-Cis-Pentaenoyl Coenzyme A [mitochondrion] + 10 CoA [mitochondrion] + 5 FAD [mitochondrion] + 10 H2O [mitochondrion] + 10 NAD+ [mitochondrion] + 71.26 prot_A0A0R4J083 [cytoplasm] → 11 Acetyl Coenzyme A [mitochondrion] + 5 FADH2 [mitochondrion] + 10 H+ [mitochondrion] + 10 NADH [mitochondrion] | several | - | Acadl | -
Enoyl Coenzyme A Hydratase | Docosa-7,10,13,16,19-All-Cis-Pentaenoyl Coenzyme A [mitochondrion] + 10 CoA [mitochondrion] + 5 FAD [mitochondrion] + 10 H2O [mitochondrion] + 10 NAD+ [mitochondrion] + 47.3706 prot_Q8BJT5 [cytoplasm] → 11 Acetyl Coenzyme A [mitochondrion] + 5 FADH2 [mitochondrion] + 10 H+ [mitochondrion] + 10 NADH [mitochondrion] | several | - | Acadm | -
Enoyl Coenzyme A Hydratase | Docosa-7,10,13,16,19-All-Cis-Pentaenoyl Coenzyme A [mitochondrion] + 10 CoA [mitochondrion] + 5 FAD [mitochondrion] + 10 H2O [mitochondrion] + 10 NAD+ [mitochondrion] + 0.00154275 prot_Q8BH95 [cytoplasm] → 11 Acetyl Coenzyme A [mitochondrion] + 5 FADH2 [mitochondrion] + 10 H+ [mitochondrion] + 10 NADH [mitochondrion] | several | - | Echs1 | -
Enoyl Coenzyme A Hydratase | Docosa-7,10,13,16,19-All-Cis-Pentaenoyl Coenzyme A [mitochondrion] + 10 CoA [mitochondrion] + 5 FAD [mitochondrion] + 10 H2O [mitochondrion] + 10 NAD+ [mitochondrion] + 0.54371 prot_A0A0G2JER1 [cytoplasm] → 11 Acetyl Coenzyme A [mitochondrion] + 5 FADH2 [mitochondrion] + 10 H+ [mitochondrion] + 10 NADH [mitochondrion] | several | - | Hadhb | -
Enoyl Coenzyme A Hydratase | Docosa-7,10,13,16,19-All-Cis-Pentaenoyl Coenzyme A [mitochondrion] + 10 CoA [mitochondrion] + 5 FAD [mitochondrion] + 10 H2O [mitochondrion] + 10 NAD+ [mitochondrion] + 0.00526876 prot_Q61425 [cytoplasm] → 11 Acetyl Coenzyme A [mitochondrion] + 5 FADH2 [mitochondrion] + 10 H+ [mitochondrion] + 10 NADH [mitochondrion] | several | - | Hadh | -
Carnitine transferase (reversible) | L-Carnitine [mitochondrion] + (4Z,7Z,10Z,13Z,16Z)-Docosapentaenoyl Coenzyme A [mitochondrion] + 0.0132414 prot_A2A8E7 [cytoplasm] → CoA [mitochondrion] + 4Z,7Z,10Z,13Z,16Z-Docosapentaenoylcarnitine [mitochondrion] | several | - | Cpt2 | -
Carnitine transferase | CoA [mitochondrion] + 4Z,7Z,10Z,13Z,16Z-Docosapentaenoylcarnitine [mitochondrion] + 0.0132414 prot_A2A8E7 [cytoplasm] → L-Carnitine [mitochondrion] + (4Z,7Z,10Z,13Z,16Z)-Docosapentaenoyl Coenzyme A [mitochondrion] | several | - | Cpt2 | -
Carnitine transferase (reversible) | L-Carnitine [mitochondrion] + Dihomo-Gamma-Linolenyl Coenzyme A [mitochondrion] + 0.0132414 prot_A2A8E7 [cytoplasm] → CoA [mitochondrion] + 8Z,11Z,14Z-Eicosatrienoylcarnitine [mitochondrion] | several | - | Cpt2 | -
Carnitine transferase | CoA [mitochondrion] + 8Z,11Z,14Z-Eicosatrienoylcarnitine [mitochondrion] + 0.0132414 prot_A2A8E7 [cytoplasm] → L-Carnitine [mitochondrion] + Dihomo-Gamma-Linolenyl Coenzyme A [mitochondrion] | several | - | Cpt2 | -
2,6 dimethylheptanoly CoA carnitine transferase (reversible) | L-Carnitine [mitochondrion] + 2,6 Dimethylheptanoyl Coenzyme A [mitochondrion] + 0.915963 prot_standard [cytoplasm] → CoA [mitochondrion] + 2,6 Dimethylheptanoyl Carnitine [mitochondrion] | several | - | - | -
2,6 dimethylheptanoly CoA carnitine transferase | CoA [mitochondrion] + 2,6 Dimethylheptanoyl Carnitine [mitochondrion] + 0.915963 prot_standard [cytoplasm] → L-Carnitine [mitochondrion] + 2,6 Dimethylheptanoyl Coenzyme A [mitochondrion] | several | - | - | -
Carnitine transferase (reversible) | L-Carnitine [mitochondrion] + (8Z,11Z,14Z,17Z)-Eicosatetraenoyl Coenzyme A [mitochondrion] + 0.0132414 prot_A2A8E7 [cytoplasm] → CoA [mitochondrion] + 8Z,11Z,14Z,17Z-Eicosatetraenoylcarnitine [mitochondrion] | several | - | Cpt2 | -
Carnitine transferase | CoA [mitochondrion] + 8Z,11Z,14Z,17Z-Eicosatetraenoylcarnitine [mitochondrion] + 0.0132414 prot_A2A8E7 [cytoplasm] → L-Carnitine [mitochondrion] + (8Z,11Z,14Z,17Z)-Eicosatetraenoyl Coenzyme A [mitochondrion] | several | - | Cpt2 | -
Carnitine transferase (reversible) | L-Carnitine [mitochondrion] + (2E)-Octadecenoyl Coenzyme A [mitochondrion] + 0.0132414 prot_A2A8E7 [cytoplasm] → CoA [mitochondrion] + Elaidic carnitine [mitochondrion] | several | - | Cpt2 | -
Transport into the mitochondria (carnitine) (reversible) | Elaidic carnitine [mitochondrion] + 3.84515 prot_Q7TPW6 [cytoplasm] → Elaidic carnitine [cytoplasm] | several | - | Slc25a20 | -
Carnitine O-Palmitoyltransferase (reversible) | CoA + Elaidic carnitine + 0.0469575 prot_A8ASF5 → 9E-Octadecenoic Acid + L-Carnitine | cytoplasm | - | Cpt1a | -
Palmitoyl Coenzyme A Hydrolase | 9E-Octadecenoic Acid + H2O + 599.63 prot_G8DXH6 → CoA + (9E)-Octadecenoic Acid + H+ | cytoplasm | - | Acot7 | -
Fatty-acid--CoA ligase | ATP + CoA + (9E)-Octadecenoic Acid + 0.00151309 prot_A0A1B0GRS8 → AMP + (2E)-Octadecenoyl Coenzyme A + Diphosphate | cytoplasm | - | Acsl1 | -
Palmitoyl Coenzyme A Hydrolase | 9E-Octadecenoic Acid + H2O + 0.154952 prot_Q6P2K2 → CoA + (9E)-Octadecenoic Acid + H+ | cytoplasm | - | Acot2 | -
Palmitoyl Coenzyme A Hydrolase | 9E-Octadecenoic Acid + H2O + 0.145091 prot_Q91X34 → CoA + (9E)-Octadecenoic Acid + H+ | cytoplasm | - | Baat | -
Palmitoyl Coenzyme A Hydrolase | 9E-Octadecenoic Acid + H2O + 3.30164 prot_A0A1Y7VK62 → CoA + (9E)-Octadecenoic Acid + H+ | cytoplasm | - | Acot4 | -
Palmitoyl Coenzyme A Hydrolase | 9E-Octadecenoic Acid + H2O + 17.6075 prot_A0A1Y7VMZ4 → CoA + (9E)-Octadecenoic Acid + H+ | cytoplasm | - | Acot3 | -
Palmitoyl Coenzyme A Hydrolase | 9E-Octadecenoic Acid + H2O + 11.8816 prot_B2RTE4 → CoA + (9E)-Octadecenoic Acid + H+ | cytoplasm | - | Acot6 | -
Carnitine O-Palmitoyltransferase | 9E-Octadecenoic Acid + L-Carnitine + 0.540558 prot_A0A1D5RLH1 → CoA + Elaidic carnitine | cytoplasm | - | Cpt1c | -
Carnitine O-Palmitoyltransferase (reversible) | CoA + Elaidic carnitine + 0.598714 prot_A0A1D5RLH1 → 9E-Octadecenoic Acid + L-Carnitine | cytoplasm | - | Cpt1c | -
Carnitine O-Palmitoyltransferase | 9E-Octadecenoic Acid + L-Carnitine + 0.0468729 prot_Q3UIM5 → CoA + Elaidic carnitine | cytoplasm | - | Cpt1b | -
Carnitine O-Palmitoyltransferase (reversible) | CoA + Elaidic carnitine + 0.0468729 prot_Q3UIM5 → 9E-Octadecenoic Acid + L-Carnitine | cytoplasm | - | Cpt1b | -
Carnitine O-Palmitoyltransferase | 7Z-Octadecenoyl Coenzyme A + L-Carnitine + 0.0469575 prot_A8ASF5 → Octadecenoylcarnitine(11) + CoA | cytoplasm | - | Cpt1a | -
Carnitine O-Palmitoyltransferase (reversible) | Octadecenoylcarnitine(11) + CoA + 0.0469575 prot_A8ASF5 → 7Z-Octadecenoyl Coenzyme A + L-Carnitine | cytoplasm | - | Cpt1a | -
Palmitoyl Coenzyme A Hydrolase | 7Z-Octadecenoyl Coenzyme A + H2O + 0.0101073 prot_G8DXH6 → 7Z-Octadecenoic Acid + CoA + H+ | cytoplasm | - | Acot7 | -
Palmitoyl Coenzyme A Hydrolase | 7Z-Octadecenoyl Coenzyme A + H2O + 0.154952 prot_Q6P2K2 → 7Z-Octadecenoic Acid + CoA + H+ | cytoplasm | - | Acot2 | -
Palmitoyl Coenzyme A Hydrolase | 7Z-Octadecenoyl Coenzyme A + H2O + 0.145091 prot_Q91X34 → 7Z-Octadecenoic Acid + CoA + H+ | cytoplasm | - | Baat | -
Palmitoyl Coenzyme A Hydrolase | 7Z-Octadecenoyl Coenzyme A + H2O + 0.0567167 prot_A0A1Y7VK62 → 7Z-Octadecenoic Acid + CoA + H+ | cytoplasm | - | Acot4 | -
Palmitoyl Coenzyme A Hydrolase | 7Z-Octadecenoyl Coenzyme A + H2O + 0.0973861 prot_A0A1Y7VMZ4 → 7Z-Octadecenoic Acid + CoA + H+ | cytoplasm | - | Acot3 | -
Palmitoyl Coenzyme A Hydrolase | 7Z-Octadecenoyl Coenzyme A + H2O + 0.145987 prot_B2RTE4 → 7Z-Octadecenoic Acid + CoA + H+ | cytoplasm | - | Acot6 | -
Carnitine O-Palmitoyltransferase | 7Z-Octadecenoyl Coenzyme A + L-Carnitine + 0.540558 prot_A0A1D5RLH1 → Octadecenoylcarnitine(11) + CoA | cytoplasm | - | Cpt1c | -
Carnitine O-Palmitoyltransferase (reversible) | Octadecenoylcarnitine(11) + CoA + 0.598714 prot_A0A1D5RLH1 → 7Z-Octadecenoyl Coenzyme A + L-Carnitine | cytoplasm | - | Cpt1c | -
Carnitine O-Palmitoyltransferase | 7Z-Octadecenoyl Coenzyme A + L-Carnitine + 0.0468729 prot_Q3UIM5 → Octadecenoylcarnitine(11) + CoA | cytoplasm | - | Cpt1b | -
Carnitine O-Palmitoyltransferase (reversible) | Octadecenoylcarnitine(11) + CoA + 0.0468729 prot_Q3UIM5 → 7Z-Octadecenoyl Coenzyme A + L-Carnitine | cytoplasm | - | Cpt1b | -
Carnitine O-Palmitoyltransferase (reversible) | Nonadecanoyl Coenzyme A + L-Carnitine + 0.0469575 prot_A8ASF5 → Nonadecanoylcarnitine + CoA | cytoplasm | - | Cpt1a | -
Carnitine O-Palmitoyltransferase | Nonadecanoylcarnitine + CoA + 0.0469575 prot_A8ASF5 → Nonadecanoyl Coenzyme A + L-Carnitine | cytoplasm | - | Cpt1a | -
Palmitoyl Coenzyme A Hydrolase | Nonadecanoyl Coenzyme A + H2O + 236.696 prot_G8DXH6 → Nonadecanoic Acid + CoA + H+ | cytoplasm | - | Acot7 | -
Palmitoyl Coenzyme A Hydrolase | Nonadecanoyl Coenzyme A + H2O + 0.154952 prot_Q6P2K2 → Nonadecanoic Acid + CoA + H+ | cytoplasm | - | Acot2 | -
Palmitoyl Coenzyme A Hydrolase | Nonadecanoyl Coenzyme A + H2O + 0.145091 prot_Q91X34 → Nonadecanoic Acid + CoA + H+ | cytoplasm | - | Baat | -
Palmitoyl Coenzyme A Hydrolase | Nonadecanoyl Coenzyme A + H2O + 4.92508 prot_A0A1Y7VK62 → Nonadecanoic Acid + CoA + H+ | cytoplasm | - | Acot4 | -
Palmitoyl Coenzyme A Hydrolase | Nonadecanoyl Coenzyme A + H2O + 2.26478 prot_A0A1Y7VMZ4 → Nonadecanoic Acid + CoA + H+ | cytoplasm | - | Acot3 | -

Subsystem: Fatty acid oxidation